A KEGG organism pathway
Organism: Citrobacter amalonaticus FDAARGOS_165 (Prokaryotes > Bacteria > Enterobacteria > Citrobacter)
Derived from the reference map by orthology, which does not show that the pathway is active here.
Only part of this genome's gene assignments is listed here.

Reaction sequence 1 (genes listed for only part of it)
(1) Sulfur-carrier protein => Adenylyl-[sulfur-carrier protein]. Sulfur-carrier protein + ATP <=> Adenylyl-[sulfur-carrier protein] + Diphosphate (R07459, EC 2.7.7.73). Catalysed by sulfur carrier protein ThiS adenylyltransferase: AL524_04750.
(2) Adenylyl-[sulfur-carrier protein] => Thiocarboxy-[sulfur-carrier protein]. [Enzyme]-S-sulfanylcysteine + Adenylyl-[sulfur-carrier protein] + Reduced acceptor <=> AMP + Thiocarboxy-[sulfur-carrier protein] + [Enzyme]-cysteine + Acceptor (R07461, EC 2.8.1.4). Catalysed by tRNA uracil 4-sulfurtransferase: AL524_20810.
(3) New starting compound: L-Tyrosine => Iminoglycine. L-Tyrosine + S-Adenosyl-L-methionine + Reduced acceptor <=> Iminoglycine + 4-Cresol + 5'-Deoxyadenosine + L-Methionine + Acceptor (R10246, EC 4.1.99.19). Catalysed by 2-iminoacetate synthase: AL524_04735.
(4) 1-Deoxy-D-xylulose 5-phosphate + Iminoglycine + Thiocarboxy-[sulfur-carrier protein] => 2-[(2R,5Z)-2-Carboxy-4-methylthiazol-5(2H)-ylidene]ethyl phosphate. 1-Deoxy-D-xylulose 5-phosphate + Iminoglycine + Thiocarboxy-[sulfur-carrier protein] <=> 2-[(2R,5Z)-2-Carboxy-4-methylthiazol-5(2H)-ylidene]ethyl phosphate + Sulfur-carrier protein + 2 H2O (R10247, EC 2.8.1.10). Catalysed by thiazole synthase: AL524_04740.
(5) 2-[(2R,5Z)-2-Carboxy-4-methylthiazol-5(2H)-ylidene]ethyl phosphate => 2-(2-Carboxy-4-methylthiazol-5-yl)ethyl phosphate. Reaction R09977.
(6) New starting compound: Aminoimidazole ribotide => 4-Amino-2-methyl-5-(phosphooxymethyl)pyrimidine. Aminoimidazole ribotide + S-Adenosyl-L-methionine <=> 4-Amino-2-methyl-5-(phosphooxymethyl)pyrimidine + 5'-Deoxyadenosine + L-Methionine + Formate + CO (R03472, EC 4.1.99.17). Catalysed by phosphomethylpyrimidine synthase: AL524_04760.
(7) 4-Amino-2-methyl-5-(phosphooxymethyl)pyrimidine => 4-Amino-5-hydroxymethyl-2-methylpyrimidine diphosphate. ATP + 4-Amino-2-methyl-5-(phosphooxymethyl)pyrimidine <=> ADP + 4-Amino-5-hydroxymethyl-2-methylpyrimidine diphosphate (R04509, EC 2.7.4.7). Catalysed by hydroxymethylpyrimidine/phosphomethylpyrimidine kinase: thiD (AL524_11505).
(8) 4-Amino-5-hydroxymethyl-2-methylpyrimidine diphosphate + 2-(2-Carboxy-4-methylthiazol-5-yl)ethyl phosphate => Thiamin monophosphate. 4-Amino-5-hydroxymethyl-2-methylpyrimidine diphosphate + 2-(2-Carboxy-4-methylthiazol-5-yl)ethyl phosphate <=> Thiamin monophosphate + Diphosphate + CO2 (R10712, EC 2.5.1.3). Catalysed by thiamine-phosphate pyrophosphorylase: AL524_04755.
(9) Thiamin monophosphate => Thiamin diphosphate. ATP + Thiamin monophosphate <=> ADP + Thiamin diphosphate (R00617, EC 2.7.4.16). Catalysed by thiamine-monophosphate kinase: AL524_20840.

Reaction sequence 2
(1) 5-(2-Hydroxyethyl)-4-methylthiazole => 4-Methyl-5-(2-phosphooxyethyl)thiazole. ATP + 5-(2-Hydroxyethyl)-4-methylthiazole <=> ADP + 4-Methyl-5-(2-phosphooxyethyl)thiazole (R04448, EC 2.7.1.50). Catalysed by hydroxyethylthiazole kinase: AL524_11500.
(2) New starting compound: 4-Amino-5-hydroxymethyl-2-methylpyrimidine => 4-Amino-2-methyl-5-(phosphooxymethyl)pyrimidine. ATP + 4-Amino-5-hydroxymethyl-2-methylpyrimidine <=> ADP + 4-Amino-2-methyl-5-(phosphooxymethyl)pyrimidine (R03471, EC 2.7.1.49). Catalysed by hydroxymethylpyrimidine/phosphomethylpyrimidine kinase: thiD.
(3) 4-Amino-2-methyl-5-(phosphooxymethyl)pyrimidine => 4-Amino-5-hydroxymethyl-2-methylpyrimidine diphosphate. Reaction R04509 (thiD), as in step 7 of reaction sequence 1.
(4) 4-Amino-5-hydroxymethyl-2-methylpyrimidine diphosphate + 4-Methyl-5-(2-phosphooxyethyl)thiazole => Thiamin monophosphate. 4-Amino-5-hydroxymethyl-2-methylpyrimidine diphosphate + 4-Methyl-5-(2-phosphooxyethyl)thiazole <=> Diphosphate + Thiamin monophosphate (R03223, EC 2.5.1.3). Catalysed by thiamine-phosphate pyrophosphorylase: AL524_04755.

Further reactions
* Thiamin monophosphate => Thiamine. Thiamin monophosphate + H2O <=> Thiamine + Orthophosphate (R02135, EC 3.1.3.1, 3.1.3.100). Catalysed by alkaline phosphatase: AL524_21060; ribosome biogenesis GTPase / thiamine phosphate phosphatase: AL524_05825.
* Thiamin diphosphate => Thiamin monophosphate. Thiamin diphosphate + H2O <=> Thiamin monophosphate + Orthophosphate (R00615, EC 3.6.1.-). Catalysed by ribosome biogenesis GTPase / thiamine phosphate phosphatase: AL524_05825.
* Thiamin diphosphate => Thiamin triphosphate. Thiamin diphosphate + ADP <=> Thiamin triphosphate + AMP (R11319, EC 2.7.4.3). Catalysed by adenylate kinase: AL524_20515.
* Thiamine => Thiamin monophosphate. ATP + Thiamine <=> ADP + Thiamin monophosphate (R02134, EC 2.7.1.89). Catalysed by thiamine kinase: AL524_16820.
* D-Glyceraldehyde 3-phosphate + Pyruvate => 1-Deoxy-D-xylulose 5-phosphate. Pyruvate + D-Glyceraldehyde 3-phosphate <=> 1-Deoxy-D-xylulose 5-phosphate + CO2 (R05636, EC 2.2.1.7). Catalysed by 1-deoxy-D-xylulose-5-phosphate synthase: AL524_20825.
* [Enzyme]-cysteine + L-Cysteine => [Enzyme]-S-sulfanylcysteine. [Enzyme]-cysteine + L-Cysteine <=> [Enzyme]-S-sulfanylcysteine + L-Alanine (R07460, EC 2.8.1.7). Catalysed by cysteine desulfurase: AL524_09485.

This pathway is Thiamine metabolism - Citrobacter amalonaticus FDAARGOS_165.
KEGG pathway caf00730
Class: Metabolism > Metabolism of cofactors and vitamins

Modules complete in this genome
* Thiamine biosynthesis, prokaryotes, AIR (+ DXP/tyrosine) => TMP/TPP (M00127)
* Thiamine salvage pathway, HMP/HET => TMP (M00899)
